A KEGG organism pathway
Organism: Runella sp. SP2 (Prokaryotes > Bacteria > Bacteroidota > Runella) (part 2 of 2)
Projected from a reference pathway through KEGG orthologs, so not all of it need apply to this organism.

Further reactions
- 2-Oxoglutarate <=> Succinyl-CoA. 2-Oxoglutarate + CoA + NAD+ <=> Succinyl-CoA + CO2 + NADH + H+ (R08549, EC 1.2.1.105). Catalysed by 2-oxoglutarate dehydrogenase E1 component: DTQ70_18805; dihydrolipoyl dehydrogenase: lpdA; 2-oxoglutarate dehydrogenase E2 component (dihydrolipoamide succinyltransferase): DTQ70_07530, DTQ70_18800.
- L-Glutamate <=> L-Glutamyl-tRNA(Glu). tRNA(Glu) + L-Glutamate + ATP <=> L-Glutamyl-tRNA(Glu) + Diphosphate + AMP (R05578, EC 6.1.1.17). Catalysed by glutamyl-tRNA synthetase: DTQ70_26420.
- L-Glutamyl-tRNA(Glu) <=> (S)-4-Amino-5-oxopentanoate. L-Glutamyl-tRNA(Glu) + NADPH + H+ <=> (S)-4-Amino-5-oxopentanoate + tRNA(Glu) + NADP+ (R04109, EC 1.2.1.70). Catalysed by glutamyl-tRNA reductase: DTQ70_25190.
- (S)-4-Amino-5-oxopentanoate <=> 5-Aminolevulinate. 5-Aminolevulinate <=> (S)-4-Amino-5-oxopentanoate (R02272, EC 5.4.3.8). Catalysed by glutamate-1-semialdehyde 2,1-aminomutase: hemL (DTQ70_14910).
- 5-Aminolevulinate <=> Porphobilinogen. 2 5-Aminolevulinate <=> Porphobilinogen + 2 H2O (R00036, EC 4.2.1.24). Catalysed by porphobilinogen synthase: DTQ70_25715.
- Porphobilinogen <=> Hydroxymethylbilane. 4 Porphobilinogen + H2O <=> Hydroxymethylbilane + 4 Ammonia (R00084, EC 2.5.1.61). Catalysed by hydroxymethylbilane synthase: DTQ70_18420.
- Hydroxymethylbilane <=> Uroporphyrinogen III. Hydroxymethylbilane <=> Uroporphyrinogen III + H2O (R03165, EC 4.2.1.75). Catalysed by uroporphyrinogen-III synthase: DTQ70_15705.
- Uroporphyrinogen III <=> Precorrin 2. 2 S-Adenosyl-L-methionine + Uroporphyrinogen III <=> 2 S-Adenosyl-L-homocysteine + Precorrin 2 (R03194, EC 2.1.1.107). Catalysed by uroporphyrin-III C-methyltransferase: cobA (DTQ70_18350), cobA (DTQ70_20735).
- Isocitrate <=> Glyoxylate. Isocitrate <=> Succinate + Glyoxylate (R00479, EC 4.1.3.1). Catalysed by isocitrate/methylisocitrate lyase: DTQ70_27885.
- 3-Phospho-D-glycerate <=> 3-Phosphonooxypyruvate. 3-Phospho-D-glycerate + NAD+ <=> 3-Phosphonooxypyruvate + NADH + H+ (R01513, EC 1.1.1.95). Catalysed by D-3-phosphoglycerate dehydrogenase / 2-oxoglutarate reductase: DTQ70_04695, DTQ70_07740.
- D-Glyceraldehyde 3-phosphate <=> 3-Phospho-D-glycerate. D-Glyceraldehyde 3-phosphate + NADP+ + H2O <=> 3-Phospho-D-glycerate + NADPH + H+ (R01058, EC 1.2.1.9). Catalysed by glyceraldehyde-3-phosphate dehydrogenase (NADP+): DTQ70_25285.
- Glycerone phosphate <=> Methylglyoxal. Glycerone phosphate <=> Methylglyoxal + Orthophosphate (R01016, EC 4.2.3.3). Catalysed by methylglyoxal synthase: DTQ70_18395.
- D-Ribose 5-phosphate <=> 5-Phospho-alpha-D-ribose 1-diphosphate. ATP + D-Ribose 5-phosphate <=> AMP + 5-Phospho-alpha-D-ribose 1-diphosphate (R01049, EC 2.7.6.1). Catalysed by ribose-phosphate pyrophosphokinase: DTQ70_00330, DTQ70_21820.
- L-Serine <=> O-Acetyl-L-serine. L-Serine + Acetyl-CoA <=> O-Acetyl-L-serine + CoA (R00586, EC 2.3.1.30). Catalysed by serine O-acetyltransferase: DTQ70_06925, DTQ70_12405.
- L-Serine <=> 5,10-Methylenetetrahydromethanopterin. L-Serine + 5,6,7,8-Tetrahydromethanopterin <=> 5,10-Methylenetetrahydromethanopterin + Glycine + H2O (R09099, EC 2.1.2.1). Catalysed by glycine hydroxymethyltransferase: DTQ70_25780.
- 2-Phospho-D-glycerate <=> 3-Phospho-D-glycerate (R01518, EC 5.4.2.12). Catalysed by 2,3-bisphosphoglycerate-independent phosphoglycerate mutase: DTQ70_08640.
- alpha-D-Glucose 6-phosphate <=> beta-D-Fructose 6-phosphate (R02740, EC 5.3.1.9). Catalysed by glucose-6-phosphate isomerase: DTQ70_16735.
- Homogentisate <=> 4-Maleylacetoacetate. Homogentisate + Oxygen <=> 4-Maleylacetoacetate (R02519, EC 1.13.11.5). Catalysed by homogentisate 1,2-dioxygenase: DTQ70_08495.
- 3,4-Dihydroxybenzoate <=> 3-Carboxy-cis,cis-muconate. 3,4-Dihydroxybenzoate + Oxygen <=> 3-Carboxy-cis,cis-muconate (R01631, EC 1.13.11.3). Catalysed by protocatechuate 3,4-dioxygenase, alpha subunit: pcaG (DTQ70_10655); protocatechuate 3,4-dioxygenase, beta subunit: pcaH (DTQ70_10660).
- 4-Hydroxybenzoate <=> 3,4-Dihydroxybenzoate. 4-Hydroxybenzoate + Oxygen + NADPH + H+ <=> 3,4-Dihydroxybenzoate + NADP+ + H2O (R01298, EC 1.14.13.2). Catalysed by p-hydroxybenzoate 3-monooxygenase: DTQ70_10640.
- D-Gluconic acid <=> 6-Phospho-D-gluconate. ATP + D-Gluconic acid <=> ADP + 6-Phospho-D-gluconate (R01737, EC 2.7.1.12). Catalysed by gluconokinase: DTQ70_08780, DTQ70_15085.
- 2-Dehydro-3-deoxy-D-gluconate <=> (4S)-4,6-Dihydroxy-2,5-dioxohexanoate. 2-Dehydro-3-deoxy-D-gluconate + NAD+ <=> (4S)-4,6-Dihydroxy-2,5-dioxohexanoate + NADH + H+ (R01542, EC 1.1.1.127). Catalysed by 2-dehydro-3-deoxy-D-gluconate 5-dehydrogenase: kduD (DTQ70_21495).
- L-Aspartate 4-semialdehyde <=> (2S,4S)-4-Hydroxy-2,3,4,5-tetrahydrodipicolinate. L-Aspartate 4-semialdehyde + Pyruvate <=> (2S,4S)-4-Hydroxy-2,3,4,5-tetrahydrodipicolinate + H2O (R10147, EC 4.3.3.7). Catalysed by 4-hydroxy-tetrahydrodipicolinate synthase: DTQ70_27780, DTQ70_29225.
- L-2,4-Diaminobutanoate <=> 1,3-Diaminopropane. L-2,4-Diaminobutanoate <=> 1,3-Diaminopropane + CO2 (R07650, EC 4.1.1.86). Catalysed by L-2,4-diaminobutyrate decarboxylase: DTQ70_28130.
- 3-Hydroxypimeloyl-CoA <=> 3-Oxopimeloyl-CoA. 3-Hydroxypimeloyl-CoA + NAD+ <=> 3-Oxopimeloyl-CoA + NADH + H+ (R05305, EC 1.1.1.35). Catalysed by 3-hydroxyacyl-CoA dehydrogenase / enoyl-CoA hydratase / 3-hydroxybutyryl-CoA epimerase: DTQ70_11570; 3-hydroxyacyl-CoA dehydrogenase: DTQ70_23200.
- 3-Oxopimeloyl-CoA <=> Glutaryl-CoA. 3-Oxopimeloyl-CoA + CoA <=> Glutaryl-CoA + Acetyl-CoA (R05586, EC 2.3.1.16). Catalysed by acetyl-CoA acyltransferase: DTQ70_29740.
- Ammonia <=> L-Glutamine. ATP + L-Glutamate + Ammonia <=> ADP + Orthophosphate + L-Glutamine (R00253, EC 6.3.1.2). Catalysed by glutamine synthetase: DTQ70_00840, DTQ70_17175, DTQ70_24445.
- (S)-Ureidoglycine <=> (S)-Ureidoglycolate. (S)-Ureidoglycine + H2O <=> (S)-Ureidoglycolate + Ammonia (R05554, EC 3.5.3.26). Catalysed by (S)-ureidoglycine aminohydrolase: DTQ70_15460.
- 3'-Phosphoadenylyl sulfate <=> Adenylyl sulfate. 3'-Phosphoadenylyl sulfate + H2O <=> Adenylyl sulfate + Orthophosphate (R00508, EC 3.1.3.7). Catalysed by bifunctional oligoribonuclease and PAP phosphatase NrnA: DTQ70_26960.
- Sulfite <=> Sulfate. Sulfite + Oxygen + H2O <=> Sulfate + Hydrogen peroxide (R00533, EC 1.8.3.1). Catalysed by sulfite oxidase: DTQ70_19620.
- O-Succinyl-L-homoserine + Hydrogen sulfide <=> L-Homocysteine + Succinate (R01288, EC 2.5.1.48, 2.5.1.-). Catalysed by cystathionine gamma-synthase: DTQ70_09015; O-succinylhomoserine sulfhydrylase: DTQ70_24150.
- Hydrogen sulfide <=> Polysulfide. n Hydrogen sulfide + n Quinone <=> Polysulfide + n Hydroquinone (R10152, EC 1.8.5.4). Catalysed by sulfide:quinone oxidoreductase: DTQ70_15590.
- Methanethiol <=> Dimethyl sulfide. S-Adenosyl-L-methionine + Methanethiol <=> S-Adenosyl-L-homocysteine + Dimethyl sulfide (R11546, EC 2.1.1.334). Catalysed by methanethiol S-methyltransferase: DTQ70_24775.
- Thiosulfate <=> Sulfite. Thiosulfate + Cyanide ion <=> Sulfite + Thiocyanate (R01931, EC 2.8.1.1). Catalysed by thiosulfate sulfurtransferase: DTQ70_20705.
- D-Glucose 1-phosphate <=> UDP-glucose. UTP + D-Glucose 1-phosphate <=> Diphosphate + UDP-glucose (R00289, EC 2.7.7.9). Catalysed by UTP--glucose-1-phosphate uridylyltransferase: galU (DTQ70_18630).
- UDP-glucose <=> UDP-glucuronate. UDP-glucose + H2O + 2 NAD+ <=> UDP-glucuronate + 2 NADH + 2 H+ (R00286, EC 1.1.1.22). Catalysed by UDPglucose 6-dehydrogenase: DTQ70_05055.
- (R)-Lactate <=> Pyruvate. (R)-Lactate + NAD+ <=> Pyruvate + NADH + H+ (R00704, EC 1.1.1.28). Catalysed by D-lactate dehydrogenase: DTQ70_05550.
- Ethanol <=> Acetaldehyde. Ethanol + NADP+ <=> Acetaldehyde + NADPH + H+ (R00746, EC 1.1.1.2). Catalysed by alcohol dehydrogenase (NADP+): DTQ70_24815; alcohol dehydrogenase (NADP+): DTQ70_06485.
- D-Fructose 1-phosphate <=> Glycerone phosphate. D-Fructose 1-phosphate <=> Glycerone phosphate + D-Glyceraldehyde (R02568, EC 4.1.2.13). Catalysed by fructose-bisphosphate aldolase, class II: DTQ70_14950.
- D-Glucose 1-phosphate <=> alpha-D-Glucose. D-Glucose 1-phosphate + H2O <=> alpha-D-Glucose + Orthophosphate (R00947, EC 3.1.3.10). Catalysed by glucose-1-phosphatase: DTQ70_08675.
- alpha-D-Glucose <=> beta-D-Glucose (R01602, EC 5.1.3.3). Catalysed by aldose 1-epimerase: DTQ70_14815, DTQ70_19795.
- D-Glucono-1,5-lactone <=> D-Gluconic acid. D-Glucono-1,5-lactone + H2O <=> D-Gluconic acid (R01519, EC 3.1.1.17). Catalysed by gluconolactonase: DTQ70_07560, DTQ70_12065, DTQ70_13375, DTQ70_28785.
- beta-D-Glucose <=> beta-D-Glucose 6-phosphate. ATP + beta-D-Glucose <=> ADP + beta-D-Glucose 6-phosphate (R01600, EC 2.7.1.2). Catalysed by glucokinase: DTQ70_15890, DTQ70_16935, DTQ70_19300.
- alpha-D-Glucose <=> alpha-D-Glucose 6-phosphate. ATP + alpha-D-Glucose <=> ADP + alpha-D-Glucose 6-phosphate (R01786, EC 2.7.1.2). Catalysed by glucokinase: DTQ70_15890, DTQ70_16935, DTQ70_19300.
- D-Glucose 1-phosphate <=> alpha-D-Glucose 6-phosphate (R00959, EC 5.4.2.2). Catalysed by phosphoglucomutase: DTQ70_14900.
- myo-Inositol <=> 2,4,6/3,5-Pentahydroxycyclohexanone. myo-Inositol + NAD+ <=> 2,4,6/3,5-Pentahydroxycyclohexanone + NADH + H+ (R01183, EC 1.1.1.18). Catalysed by myo-inositol 2-dehydrogenase / D-chiro-inositol 1-dehydrogenase: DTQ70_03570, DTQ70_07650, DTQ70_15510.
- 2,4,6/3,5-Pentahydroxycyclohexanone <=> 3D-3,5/4-Trihydroxycyclohexane-1,2-dione. 2,4,6/3,5-Pentahydroxycyclohexanone <=> 3D-3,5/4-Trihydroxycyclohexane-1,2-dione + H2O (R02782, EC 4.2.1.44). Catalysed by inosose dehydratase: DTQ70_10730, DTQ70_21935.
- D-Glucuronate <=> D-Glucuronate 1-phosphate. ATP + D-Glucuronate <=> ADP + D-Glucuronate 1-phosphate (R01476, EC 2.7.1.43). Catalysed by glucuronokinase: DTQ70_14515.
- D-Glucuronate <=> D-Fructuronate (R01482, EC 5.3.1.12). Catalysed by glucuronate isomerase: DTQ70_21360.
- Pyridoxamine <=> Pyridoxal. Pyridoxamine + H2O + Oxygen <=> Pyridoxal + Ammonia + Hydrogen peroxide (R01710, EC 1.4.3.5). Catalysed by pyridoxamine 5'-phosphate oxidase: pdxH (DTQ70_09305).
- Pyridoxine <=> Pyridoxal. Pyridoxine + Oxygen <=> Pyridoxal + Hydrogen peroxide (R01711, EC 1.4.3.5). Catalysed by pyridoxamine 5'-phosphate oxidase: pdxH.
- L-Homoserine <=> O-Phospho-L-homoserine. ATP + L-Homoserine <=> ADP + O-Phospho-L-homoserine (R01771, EC 2.7.1.39). Catalysed by homoserine kinase: DTQ70_18610.
- O-Phospho-L-homoserine <=> L-Threonine. O-Phospho-L-homoserine + H2O <=> L-Threonine + Orthophosphate (R01466, EC 4.2.3.1). Catalysed by threonine synthase: DTQ70_02935, DTQ70_28810.
- L-Threonine <=> Glycine. L-Threonine <=> Glycine + Acetaldehyde (R00751, EC 4.1.2.48). Catalysed by threonine aldolase: DTQ70_27675.
- L-Homoserine <=> L-Aspartate 4-semialdehyde. L-Homoserine + NAD+ <=> L-Aspartate 4-semialdehyde + NADH + H+ (R01773, EC 1.1.1.3). Catalysed by bifunctional aspartokinase / homoserine dehydrogenase 1: DTQ70_29320.
- L-Homoserine <=> L-Aspartate 4-semialdehyde. L-Homoserine + NADP+ <=> L-Aspartate 4-semialdehyde + NADPH + H+ (R01775, EC 1.1.1.3). Catalysed by bifunctional aspartokinase / homoserine dehydrogenase 1: DTQ70_29320.
- L-Homoserine <=> O-Succinyl-L-homoserine. Succinyl-CoA + L-Homoserine <=> CoA + O-Succinyl-L-homoserine (R01777, EC 2.3.1.46). Catalysed by homoserine O-acetyltransferase/O-succinyltransferase: metX (DTQ70_05125).
- Androsta-1,4-diene-3,17-dione <=> 9alpha-Hydroxyandrosta-1,4-diene-3,17-dione. Androsta-1,4-diene-3,17-dione + 2 Reduced ferredoxin + 2 H+ + Oxygen <=> 9alpha-Hydroxyandrosta-1,4-diene-3,17-dione + 2 Oxidized ferredoxin + H2O (R09860, EC 1.14.15.30). Catalysed by 3-ketosteroid 9alpha-monooxygenase subunit B: DTQ70_25235.
- Pectin <=> Pectate. Pectin + n H2O <=> n Methanol + Pectate (R02362, EC 3.1.1.11). Catalysed by pectinesterase: DTQ70_11380, DTQ70_21470.
- L-Rhamnose <=> L-Rhamnulose (R02437, EC 5.3.1.14). Catalysed by L-rhamnose isomerase / sugar isomerase: DTQ70_25390.
- 2-Dehydro-3-deoxy-L-rhamnonate <=> 2,4-Diketo-3-deoxy-L-fuconate. 2-Dehydro-3-deoxy-L-rhamnonate + NAD+ <=> 2,4-Diketo-3-deoxy-L-fuconate + NADH + H+ (R11339, EC 1.1.1.401). Catalysed by 2-dehydro-3-deoxy-L-rhamnonate dehydrogenase (NAD+): DTQ70_25050.
- 2,4-Diketo-3-deoxy-L-fuconate <=> (S)-Lactate. 2,4-Diketo-3-deoxy-L-fuconate + H2O <=> (S)-Lactate + Pyruvate (R10691, EC 3.7.1.26). Catalysed by 2,4-didehydro-3-deoxy-L-rhamnonate hydrolase: DTQ70_04410.
- epsilon-Caprolactone <=> 6-Hydroxyhexanoic acid. epsilon-Caprolactone + H2O <=> 6-Hydroxyhexanoic acid (R03751, EC 3.1.1.17). Catalysed by gluconolactonase: DTQ70_07560, DTQ70_12065, DTQ70_13375, DTQ70_28785.
- 6-Hydroxyhexanoic acid <=> Adipate semialdehyde. 6-Hydroxyhexanoic acid + NADP+ <=> Adipate semialdehyde + NADPH + H+ (R05231, EC 1.1.1.2). Catalysed by alcohol dehydrogenase (NADP+): DTQ70_24815.
- LL-2,6-Diaminoheptanedioate <=> meso-2,6-Diaminoheptanedioate (R02735, EC 5.1.1.7). Catalysed by diaminopimelate epimerase: DTQ70_05145.
- meso-2,6-Diaminoheptanedioate <=> L-Lysine. meso-2,6-Diaminoheptanedioate <=> L-Lysine + CO2 (R00451, EC 4.1.1.20). Catalysed by diaminopimelate decarboxylase: lysA (DTQ70_03420).
- 2-Carboxy-2,5-dihydro-5-oxofuran-2-acetate <=> 3-Carboxy-cis,cis-muconate (R03307, EC 5.5.1.2). Catalysed by 3-carboxy-cis,cis-muconate cycloisomerase: DTQ70_10650.
- 2-Carboxy-2,5-dihydro-5-oxofuran-2-acetate <=> 2-Oxo-2,3-dihydrofuran-5-acetate. 2-Carboxy-2,5-dihydro-5-oxofuran-2-acetate <=> 2-Oxo-2,3-dihydrofuran-5-acetate + CO2 (R03470, EC 4.1.1.44). Catalysed by 3-oxoadipate enol-lactonase / 4-carboxymuconolactone decarboxylase: pcaD.
- D-Allose 6-phosphate <=> D-Allulose 6-phosphate (R09030, EC 5.3.1.6). Catalysed by ribose 5-phosphate isomerase B: rpiB.
- 3-Hydroxy-3-(4-methylpent-3-en-1-yl)glutaryl-CoA <=> 7-Methyl-3-oxo-6-octenoyl-CoA. 3-Hydroxy-3-(4-methylpent-3-en-1-yl)glutaryl-CoA <=> 7-Methyl-3-oxo-6-octenoyl-CoA + Acetate (R08090, EC 4.1.3.4). Catalysed by hydroxymethylglutaryl-CoA lyase: DTQ70_11925.
- 7-Methyl-3-oxo-6-octenoyl-CoA <=> 5-Methylhex-4-enoyl-CoA + Acetyl-CoA. 7-Methyl-3-oxo-6-octenoyl-CoA + CoA <=> 5-Methylhex-4-enoyl-CoA + Acetyl-CoA (R08091, EC 2.3.1.16). Catalysed by acetyl-CoA acyltransferase: DTQ70_29740.
- (2E)-5-Methylhexa-2,4-dienoyl-CoA <=> 3-Hydroxy-5-methylhex-4-enoyl-CoA. (2E)-5-Methylhexa-2,4-dienoyl-CoA + H2O <=> 3-Hydroxy-5-methylhex-4-enoyl-CoA (R08093, EC 4.2.1.17). Catalysed by 3-hydroxyacyl-CoA dehydrogenase / enoyl-CoA hydratase / 3-hydroxybutyryl-CoA epimerase: DTQ70_11570.
- 3-Hydroxy-5-methylhex-4-enoyl-CoA <=> 5-Methyl-3-oxo-4-hexenoyl-CoA. 3-Hydroxy-5-methylhex-4-enoyl-CoA + NAD+ <=> 5-Methyl-3-oxo-4-hexenoyl-CoA + NADH + H+ (R08094, EC 1.1.1.35). Catalysed by 3-hydroxyacyl-CoA dehydrogenase / enoyl-CoA hydratase / 3-hydroxybutyryl-CoA epimerase: DTQ70_11570.
- 5-Methyl-3-oxo-4-hexenoyl-CoA <=> 3-Methylcrotonyl-CoA. 5-Methyl-3-oxo-4-hexenoyl-CoA + CoA <=> 3-Methylcrotonyl-CoA + Acetyl-CoA (R08095, EC 2.3.1.16). Catalysed by acetyl-CoA acyltransferase: DTQ70_29740.
- O-Phospho-L-serine <=> 3-Phosphonooxypyruvate. O-Phospho-L-serine + 2-Oxoglutarate <=> 3-Phosphonooxypyruvate + L-Glutamate (R04173, EC 2.6.1.52). Catalysed by phosphoserine aminotransferase: DTQ70_13160, DTQ70_24305.
- 2,3,4,5-Tetrahydrodipicolinate <=> (2S,4S)-4-Hydroxy-2,3,4,5-tetrahydrodipicolinate. 2,3,4,5-Tetrahydrodipicolinate + NAD+ + H2O <=> (2S,4S)-4-Hydroxy-2,3,4,5-tetrahydrodipicolinate + NADH + H+ (R04198, EC 1.17.1.8). Catalysed by 4-hydroxy-tetrahydrodipicolinate reductase: dapB (DTQ70_04730).
- 2,3,4,5-Tetrahydrodipicolinate <=> (2S,4S)-4-Hydroxy-2,3,4,5-tetrahydrodipicolinate. 2,3,4,5-Tetrahydrodipicolinate + NADP+ + H2O <=> (2S,4S)-4-Hydroxy-2,3,4,5-tetrahydrodipicolinate + NADPH + H+ (R04199, EC 1.17.1.8). Catalysed by 4-hydroxy-tetrahydrodipicolinate reductase: dapB.
- 3-Chloro-cis,cis-muconate <=> Protoanemonin. 3-Chloro-cis,cis-muconate <=> Protoanemonin + Hydrochloric acid + CO2 (R05390, EC 5.5.1.1). Catalysed by muconate cycloisomerase: DTQ70_25035.
- Protoanemonin <=> cis-Acetylacrylate. Protoanemonin + H2O <=> cis-Acetylacrylate (R05510, EC 3.1.1.45). Catalysed by carboxymethylenebutenolidase: DTQ70_01320, DTQ70_02085.
- 2,3,4,5-Tetrahydrodipicolinate <=> N-Succinyl-2-L-amino-6-oxoheptanedioate. Succinyl-CoA + 2,3,4,5-Tetrahydrodipicolinate + H2O <=> CoA + N-Succinyl-2-L-amino-6-oxoheptanedioate (R04365, EC 2.3.1.117). Catalysed by 2,3,4,5-tetrahydropyridine-2,6-dicarboxylate N-succinyltransferase: DTQ70_09250.
- N-Succinyl-LL-2,6-diaminoheptanedioate <=> N-Succinyl-2-L-amino-6-oxoheptanedioate. N-Succinyl-LL-2,6-diaminoheptanedioate + 2-Oxoglutarate <=> N-Succinyl-2-L-amino-6-oxoheptanedioate + L-Glutamate (R04475, EC 2.6.1.17). Catalysed by acetylornithine/N-succinyldiaminopimelate aminotransferase: DTQ70_20215.
- cis-4-Carboxymethylenebut-2-en-4-olide <=> 2-Maleylacetate. cis-4-Carboxymethylenebut-2-en-4-olide + H2O <=> 2-Maleylacetate (R03893, EC 3.1.1.45). Catalysed by carboxymethylenebutenolidase: DTQ70_01320, DTQ70_02085.
- Chloroacetaldehyde <=> Chloroacetic acid. Chloroacetaldehyde + NAD+ + H2O <=> Chloroacetic acid + NADH + H+ (R05286, EC 1.2.1.3). Catalysed by aldehyde dehydrogenase (NAD+): DTQ70_01400.
- 4-Methylmuconolactone <=> 3-Methyl-cis,cis-hexadienedioate (R05300, EC 5.5.1.1). Catalysed by muconate cycloisomerase: DTQ70_25035.
- trans-3-Chloroallyl aldehyde <=> trans-3-Chloroacrylic acid. trans-3-Chloroallyl aldehyde + H2O <=> trans-3-Chloroacrylic acid + 2 H+ (R05237, EC 1.2.1.3). Catalysed by aldehyde dehydrogenase (NAD+): DTQ70_01400.
- cis-3-Chloroallyl aldehyde <=> cis-3-Chloroacrylic acid. cis-3-Chloroallyl aldehyde + H2O <=> cis-3-Chloroacrylic acid + 2 H+ (R05238, EC 1.2.1.3). Catalysed by aldehyde dehydrogenase (NAD+): DTQ70_01400.
- Benzoylacetyl-CoA <=> Benzoyl-CoA. Benzoylacetyl-CoA + CoA <=> Benzoyl-CoA + Acetyl-CoA (R05506, EC 2.3.1.16). Catalysed by acetyl-CoA acyltransferase: DTQ70_29740.
- cis-2-Chloro-4-carboxymethylenebut-2-en-1,4-olide <=> 2-Chloromaleylacetate. cis-2-Chloro-4-carboxymethylenebut-2-en-1,4-olide + H2O <=> 2-Chloromaleylacetate (R05511, EC 3.1.1.45). Catalysed by carboxymethylenebutenolidase: DTQ70_01320, DTQ70_02085.
- trans-4-Carboxymethylenebut-2-en-4-olide <=> 2-Maleylacetate. trans-4-Carboxymethylenebut-2-en-4-olide + H2O <=> 2-Maleylacetate (R06838, EC 3.1.1.45). Catalysed by carboxymethylenebutenolidase: DTQ70_01320, DTQ70_02085.
- D-Mannonate <=> 2-Dehydro-3-deoxy-D-gluconate. D-Mannonate <=> 2-Dehydro-3-deoxy-D-gluconate + H2O (R05606, EC 4.2.1.8). Catalysed by mannonate dehydratase: uxuA (DTQ70_06220), DTQ70_10870, uxuA (DTQ70_15495).
- Ferulate <=> Feruloyl-CoA. Ferulate + CoA + ATP <=> Feruloyl-CoA + Products of ATP breakdown (R05744, EC 6.2.1.34). Catalysed by trans-feruloyl-CoA synthase: DTQ70_10435.
- 2,5-Dichloro-carboxymethylenebut-2-en-4-olide <=> 2,5-Dichloro-4-oxohex-2-enedioate. 2,5-Dichloro-carboxymethylenebut-2-en-4-olide + H2O <=> 2,5-Dichloro-4-oxohex-2-enedioate (R06835, EC 3.1.1.45). Catalysed by carboxymethylenebutenolidase: DTQ70_01320, DTQ70_02085.
- Phenylacetonitrile <=> Phenylacetic acid. Phenylacetonitrile + 2 H2O <=> Phenylacetic acid + Ammonia (R07855, EC 3.5.5.1). Catalysed by nitrilase: DTQ70_06570.
- Benzonitrile <=> Benzoate. Benzonitrile + 2 H2O <=> Benzoate + Ammonia (R05591, EC 3.5.5.1). Catalysed by nitrilase: DTQ70_06570.
- 5-Fluoromuconolactone <=> 2-Maleylacetate. 5-Fluoromuconolactone + H2O <=> 2-Maleylacetate + Hydrofluoric acid (R08120, EC 3.1.1.45). Catalysed by carboxymethylenebutenolidase: DTQ70_01320, DTQ70_02085.
- 3-Fluoro-cis,cis-muconate <=> 4-Fluoromuconolactone (R08116, EC 5.5.1.1). Catalysed by muconate cycloisomerase: DTQ70_25035.
- 4-Fluoromuconolactone <=> 2-Maleylacetate. 4-Fluoromuconolactone + H2O <=> 2-Maleylacetate + Hydrofluoric acid (R08121, EC 3.1.1.45). Catalysed by carboxymethylenebutenolidase: DTQ70_01320, DTQ70_02085.
- L-Fucono-1,5-lactone <=> L-Fuconate. L-Fucono-1,5-lactone + H2O <=> L-Fuconate (R10689, EC 3.1.1.120). Catalysed by L-fucono-1,5-lactonase: DTQ70_03565.
- L-Fuconate <=> 2-Dehydro-3-deoxy-L-fuconate. L-Fuconate <=> 2-Dehydro-3-deoxy-L-fuconate + H2O (R03688, EC 4.2.1.68). Catalysed by L-fuconate dehydratase: DTQ70_20910.
- 2,3,5-Trichlorodienelactone <=> 2,3,5-Trichloromaleylacetate. 2,3,5-Trichlorodienelactone + H2O <=> 2,3,5-Trichloromaleylacetate (R09136, EC 3.1.1.45). Catalysed by carboxymethylenebutenolidase: DTQ70_01320, DTQ70_02085.
- 3-Chloro-2-methyldienelactone <=> 3-Chloro-2-methylmaleylacetate. 3-Chloro-2-methyldienelactone + H2O <=> 3-Chloro-2-methylmaleylacetate (R09220, EC 3.1.1.45). Catalysed by carboxymethylenebutenolidase: DTQ70_01320, DTQ70_02085.
- 2-Chloro-5-methyl-cis-dienelactone <=> 2-Chloro-5-methylmaleylacetate. 2-Chloro-5-methyl-cis-dienelactone + H2O <=> 2-Chloro-5-methylmaleylacetate (R09222, EC 3.1.1.45). Catalysed by carboxymethylenebutenolidase: DTQ70_01320, DTQ70_02085.
- 1D-chiro-Inositol <=> 1-Keto-D-chiro-inositol. 1D-chiro-Inositol + NAD+ <=> 1-Keto-D-chiro-inositol + NADH + H+ (R09951, EC 1.1.1.369). Catalysed by myo-inositol 2-dehydrogenase / D-chiro-inositol 1-dehydrogenase: DTQ70_03570, DTQ70_07650, DTQ70_15510.
- 1-Keto-D-chiro-inositol <=> 2,4,6/3,5-Pentahydroxycyclohexanone (R09952, EC 5.3.99.11). Catalysed by 2-keto-myo-inositol isomerase: DTQ70_08580.
- beta-L-Fucopyranose <=> L-Fucono-1,5-lactone. beta-L-Fucopyranose + NADP+ <=> L-Fucono-1,5-lactone + NADPH + H+ (R13105, EC 1.1.1.435). Catalysed by L-fucose dehydrogenase: DTQ70_00010.
- 3,24-Dioxocholest-4-en-26-oyl-CoA <=> 3-Oxochol-4-en-24-oyl-CoA. 3,24-Dioxocholest-4-en-26-oyl-CoA + CoA <=> 3-Oxochol-4-en-24-oyl-CoA + Propanoyl-CoA (R13467, EC 2.3.1.16). Catalysed by acetyl-CoA acyltransferase: DTQ70_29740.
- 3,22-Dioxochol-4-en-24-oyl-CoA <=> 3-Oxopregnene-20-carboxyl-CoA. 3,22-Dioxochol-4-en-24-oyl-CoA + CoA <=> 3-Oxopregnene-20-carboxyl-CoA + Acetyl-CoA (R13471, EC 2.3.1.16). Catalysed by acetyl-CoA acyltransferase: DTQ70_29740.
- 3-[(3aS,4S,5R,7aS)-5-Hydroxy-7a-methyl-1-oxooctahydro-1H-inden-4-yl]-3-oxopropanoyl-CoA <=> (3aS,4S,5R,7aS)-5-Hydroxy-7a-methyl-1-oxooctahydro-1H-indene-4-carboxyl-CoA + Acetyl-CoA. 3-[(3aS,4S,5R,7aS)-5-Hydroxy-7a-methyl-1-oxooctahydro-1H-inden-4-yl]-3-oxopropanoyl-CoA + CoA <=> (3aS,4S,5R,7aS)-5-Hydroxy-7a-methyl-1-oxooctahydro-1H-indene-4-carboxyl-CoA + Acetyl-CoA (R13479, EC 2.3.1.16). Catalysed by acetyl-CoA acyltransferase: DTQ70_29740.
- 9-Carboxy-6-methyl-3,7-dioxononanoyl-CoA <=> 7-Carboxy-4-methyl-5-oxoheptanoyl-CoA. 9-Carboxy-6-methyl-3,7-dioxononanoyl-CoA + CoA <=> 7-Carboxy-4-methyl-5-oxoheptanoyl-CoA + Acetyl-CoA (R13483, EC 2.3.1.16). Catalysed by acetyl-CoA acyltransferase: DTQ70_29740.

Other genes on the map
- DTQ70_21490: 5-dehydro-4-deoxy-D-glucuronate isomerase [K01815; EC 5.3.1.17]
- DTQ70_25355: 5-dehydro-4-deoxy-D-glucuronate isomerase [K01815; EC 5.3.1.17]
- DTQ70_17720: ferredoxin [K04755]
- DTQ70_11530: cupin domain-containing protein [K26933; EC 4.2.99.25]
- DTQ70_21345: cupin domain-containing protein [K26933; EC 4.2.99.25]
- DTQ70_03735: 3-keto-5-aminohexanoate cleavage protein [K27848; EC 2.3.1.318]

The pathway described above: Microbial metabolism in diverse environments - Runella sp. SP2
KEGG pathway rup01120

Modules complete in this genome
- Pentose phosphate pathway, non-oxidative phase, fructose-6P => ribose-5P (M00007)
- Galacturonate degradation, bacteria, galacturonate => pyruvate + glyceraldehyde-3P (M00631)
- CAM (Crassulacean acid metabolism), dark (M00168)
- Sulfide oxidation, sulfide => sulfur (M00985)
